De Novo Triacylglycerol Biosynthesis TG(14:0/20:1(11Z)/22:0) (SMP0088221, PW089240)

Organism: Rattus norvegicus
Category: Metabolic

Reactions and transport
1. NADH + Dihydroxyacetone phosphate + Hydrogen Ion => NAD + Glycerol 3-phosphate; catalysed by Glycerol-3-phosphate dehydrogenase [NAD(+)], cytoplasmic (Gpd1l)
2. Tetradecanoyl-CoA + Glycerol 3-phosphate => Coenzyme A + LPA(14:0/0:0); catalysed by Glycerol-3-phosphate acyltransferase 2, mitochondrial (Gpat2)
3. Transport: LPA(14:0/0:0) [Mitochondrial Outer Membrane] => LPA(14:0/0:0) [Endoplasmic Reticulum Membrane]
4. Gondoyl-CoA + LPA(14:0/0:0) => Coenzyme A + PA(14:0/20:1(11Z)); catalysed by 1-acylglycerol-3-phosphate O-acyltransferase 1
5. Water + PA(14:0/20:1(11Z)) => DG(14:0/20:1(11Z)/0:0) + Phosphate; catalysed by Lipin 2
6. DG(14:0/20:1(11Z)/0:0) + Docosanoyl-CoA => Coenzyme A + TG(14:0/20:1(11Z)/22:0); catalysed by Diacylglycerol O-acyltransferase (Dgat1)

Linked pathways
Glycolysis via Dihydroxyacetone phosphate

Proteins
Glycerol-3-phosphate dehydrogenase [NAD(+)] (Gpd1l, D3ZAP9); Glycerol-3-phosphate acyltransferase 2, mitochondrial (Gpat2, D3ZI76); 1-acylglycerol-3-phosphate O-acyltransferase 1; Lipin 2; Diacylglycerol O-acyltransferase 1 (Dgat1, Q9ERM3)

Metabolites
Coenzyme A; DG(14:0/20:1(11Z)/0:0); Dihydroxyacetone phosphate; Docosanoyl-CoA; Glycerol 3-phosphate; Gondoyl-CoA; Hydrogen Ion; LPA(14:0/0:0); NAD; NADH; PA(14:0/20:1(11Z)); Phosphate; TG(14:0/20:1(11Z)/22:0); Tetradecanoyl-CoA; Water

Summary
A triglyceride (TG, triacylglycerol, TAG, or triacylglyceride) is an ester derived from glycerol and three fatty acids. Triglycerides are the main constituents of body fat in humans and other animals, as well as vegetable fat. They are also present in the blood to enable the bidirectional transference of adipose fat and blood glucose from the liver, and are a major component of human skin oils (Wikipedia). De novo biosynthesis of triglycerides is also known as the phosphatidic acid pathway, and it is mainly associated with the liver and adipose tissue. All membrane-localized enzymes are coloured dark green in the image. First, dihydroxyacetone phosphate (or glycerone phosphate) from glycolysis is used by the cytosolic enzyme glycerol-3-phosphate dehydrogenase [NAD(+)] to synthesize sn-glycerol 3-phosphate. Second, the mitochondrial outer membrane enzyme glycerol-3-phosphate acyltransferase esterifies an acyl-group to the sn-1 position of sn-glycerol 3-phosphate to form 1-acyl-sn-glycerol 3-phosphate (lysophosphatidic acid or LPA). The next three steps are localized to the endoplasmic reticulum membrane. The enzyme 1-acyl-sn-glycerol-3-phosphate acyltransferase converts LPA into phosphatidic acid (1,2-diacyl-sn-glycerol 3-phosphate) by esterifying an acyl-group to the sn-2 position of the glycerol backbone. Next, magnesium-dependent phosphatidate phosphatase catalyzes the conversion of phosphatidic acid into diacylglycerol. Last, the enzyme diacylglycerol O-acyltransferase synthesizes triacylglycerol from diacylglycerol and a fatty acyl-CoA.